bin23.mdl (vicru93/Community-scale-metabolic-modelling-in-AD): One carbon pool by folate
Organism: an organism or community that the file does not name
6 reactions and 4 genes.
The model file names no subsystems; reactions are grouped by the subsystem or pathway that their identifiers have in BiGG, VMH, KEGG or MetaCyc, so a group may be only a fragment of its pathway.

1. 5-Formyltetrahydrofolate cyclo-ligase (ADP-forming) (rxn01653_c0), EC 6.3.3.2
   ATP + 5-Formyltetrahydrofolate → ADP + Phosphate + 5-10-Methenyltetrahydrofolate  (cytosol)
   Genes: PetrimonasSp_IBARAKI.CDS.2035_mRNA and PetrimonasSp_IBARAKI.CDS.2035

2. rxn03005 (rxn03005_c0), EC 2.1.2.2
   2 H+ + Tetrahydrofolate + N-Formyl-GAR ⇌ H2O + 5-10-Methenyltetrahydrofolate + GAR  (cytosol)
   Genes: PetrimonasSp_IBARAKI.CDS.1942_mRNA and PetrimonasSp_IBARAKI.CDS.1942

3. 5-methyltetrahydrofolate:NADP+ oxidoreductase (rxn00910_c0), EC 1.5.1.20
   NADPH + H+ + 5-10-Methylenetetrahydrofolate → NADP + 5-Methyltetrahydrofolate  (cytosol)

4. Dihydrofolate:NAD+ oxidoreductase (rxn01601_c0), EC 1.5.1.3
   Folate + NADH + H+ → NAD + Dihydrofolate  (cytosol)

5. 5,6,7,8-Tetrahydrofolate:NAD+ oxidoreductase (rxn00684_c0), EC 1.5.1.3
   Dihydrofolate + NADH + H+ → NAD + Tetrahydrofolate  (cytosol)

6. Formate:tetrahydrofolate ligase (ADP-forming) (rxn00690_c0), EC 6.3.4.3
   ATP + Formate + Tetrahydrofolate → ADP + Phosphate + 10-Formyltetrahydrofolate  (cytosol)